yeast-GEM (sys-bio/antimony): Glycine, serine and threonine metabolism
Organism: an organism or community that the file does not name
7 reactions and 6 genes.
The model file names no subsystems; reactions are grouped by the subsystem or pathway that their identifiers have in BiGG, VMH, KEGG or MetaCyc, so a group may be only a fragment of its pathway.

1. glycine hydroxymethyltransferase (r_0503), EC 2.1.2.1
   L-serine + THF ⇌ 5,10-methylenetetrahydrofolate + H2O + L-glycine  (mitochondrion)
   Genes: SHM1
   Evidence: PMID 22672422, 8852837
   Note: alternative MetaNetX ID MNXR124474 (PR #220)

2. 5-aminolevulinate synthase (r_0081), EC 2.3.1.37
   H+ + L-glycine + succinyl-CoA → 5-aminolevulinate + CO2 + CoA  (mitochondrion)
   Genes: HEM1

3. glycine-cleavage complex (lipoamide) (r_0504), EC 1.4.4.2, 1.8.1.4, 2.1.2.10
   H+ + L-glycine + lipoamide → CO2 + S(8)-aminomethyldihydrolipoamide  (mitochondrion)
   Genes: GCV3 and GCV1 and LPD1 and GCV2

4. glycine-cleavage system (lipoamide) (r_0509), EC 1.4.4.2, 1.8.1.4, 2.1.2.10
   S(8)-aminomethyldihydrolipoamide + THF → 5,10-methylenetetrahydrofolate + ammonium + dihydrolipoamide  (mitochondrion)
   Genes: GCV3 and GCV1 and LPD1 and GCV2

5. glycine-cleavage complex (lipoylprotein) (r_0506), EC 1.4.4.2, 1.8.1.4, 2.1.2.10
   L-glycine + lipoylprotein → CO2 + S(8)-aminomethyldihydrolipoylprotein  (mitochondrion)
   Genes: GCV3 and GCV1 and LPD1 and GCV2
   Note: model.S(606,395) curated (PR #222)

6. glycine-cleavage complex (lipoylprotein) (r_0507), EC 1.4.4.2, 1.8.1.4, 2.1.2.10
   H+ + S(8)-aminomethyldihydrolipoylprotein + THF → 5,10-methylenetetrahydrofolate + ammonium + dihydrolipoylprotein  (mitochondrion)
   Genes: GCV3 and GCV1 and LPD1 and GCV2
   Note: MetaNetX ID curated (PR #220) | KEGG ID curated (PR #220) | model.S(606,396) curated (PR #222)

7. glycine-cleavage complex (lipoylprotein) (r_0508), EC 1.4.4.2, 1.8.1.4, 2.1.2.10
   dihydrolipoylprotein + NAD → H+ + lipoylprotein + NADH  (mitochondrion)
   Genes: GCV3 and GCV1 and LPD1 and GCV2